A KEGG organism pathway
Organism: Shewanella sp. Pdp11 (Prokaryotes > Bacteria > other Gammaproteobacteria > Shewanella)
Projected from a reference pathway through KEGG orthologs, so not all of it need apply to this organism.
Only part of this genome's gene assignments is listed here.

## Reactions
* D-Gluconic acid => 6-Phospho-D-gluconate. ATP + D-Gluconic acid <=> ADP + 6-Phospho-D-gluconate (R01737, EC 2.7.1.12). Catalysed by gluconokinase: idnK (AYJ58_04210).

The pathway described above: Pentose phosphate pathway - Shewanella sp. Pdp11
KEGG pathway shep00030
Class: Metabolism > Carbohydrate metabolism
